Organism: Homo sapiens
Category: Metabolic

Description
A triglyceride (TG, triacylglycerol, TAG, or triacylglyceride) is an ester derived from glycerol and three fatty acids. Triglycerides are the main constituents of body fat in humans and other animals, as well as vegetable fat. They are also present in the blood to enable the bidirectional transference of adipose fat and blood glucose from the liver, and are a major component of human skin oils. (Wikipedia) De novo biosynthesis of triglycerides is also known as the phosphatidic acid pathway, and it is mainly associated with the liver and adipose tissue. All membrane-localized enzymes are coloured dark green in the image. First, dihydroxyacetone phosphate (or glycerone phosphate) from glycolysis is used by the cytosolic enzyme glycerol-3-phosphate dehydrogenase [NAD(+)] to synthesize sn-glycerol 3-phosphate. Second, the mitochondrial outer membrane enzyme glycerol-3-phosphate acyltransferase esterifies an acyl-group to the sn-1 position of sn-glycerol 3-phosphate to form 1-acyl-sn-glycerol 3-phosphate (lysophosphatidic acid or LPA). The next three steps are localized to the endoplasmic reticulum membrane. The enzyme 1-acyl-sn-glycerol-3-phosphate acyltransferase converts LPA into phosphatidic acid (1,2-diacyl-sn-glycerol 3-phosphate) by esterifying an acyl-group to the sn-2 position of the glycerol backbone. Next, magnesium-dependent phosphatidate phosphatase catalyzes the conversion of phosphatidic acid into diacylglycerol. Last, the enzyme diacylglycerol O-acyltransferase synthesizes triacylglycerol from diacylglycerol and a fatty acyl-CoA.

Steps
1. NADH + Dihydroxyacetone phosphate + Hydrogen Ion => NAD + Glycerol 3-phosphate; enzyme: Glycerol-3-phosphate dehydrogenase [NAD(+)], cytoplasmic (GPD1)
2. Nervonoyl-CoA + Glycerol 3-phosphate => Coenzyme A + LPA(24:1(15Z)/0:0); enzyme: Glycerol-3-phosphate acyltransferase 1, mitochondrial (GPAM)
3. LPA(24:1(15Z)/0:0) + Adrenoyl-CoA => Coenzyme A + PA(24:1(15Z)/22:4(7Z,10Z,13Z,16Z)); enzyme: 1-acyl-sn-glycerol-3-phosphate acyltransferase alpha (AGPAT1)
4. Water + PA(24:1(15Z)/22:4(7Z,10Z,13Z,16Z)) => DG(24:1(15Z)/22:4(7Z,10Z,13Z,16Z)/0:0) + Phosphate; enzyme: Phosphatidate phosphatase LPIN1 (LPIN1)
5. DG(24:1(15Z)/22:4(7Z,10Z,13Z,16Z)/0:0) + Stearidonoyl-CoA => Coenzyme A + TG(24:1(15Z)/22:4(7Z,10Z,13Z,16Z)/18:4(6Z,9Z,12Z,15Z)); enzyme: Diacylglycerol O-acyltransferase 1 (DGAT1)

Linked pathways
Glycolysis via Dihydroxyacetone phosphate

Proteins
Glycerol-3-phosphate acyltransferase 1, mitochondrial (GPAM, Q9HCL2); Glycerol-3-phosphate dehydrogenase [NAD(+)], cytoplasmic (GPD1, P21695); 1-acyl-sn-glycerol-3-phosphate acyltransferase alpha (AGPAT1, Q99943); Diacylglycerol O-acyltransferase 1 (DGAT1, O75907); Phosphatidate phosphatase LPIN1 (LPIN1, Q14693)

Metabolites
Adrenoyl-CoA; Coenzyme A; DG(24:1(15Z)/22:4(7Z,10Z,13Z,16Z)/0:0); Dihydroxyacetone phosphate; Glycerol 3-phosphate; Hydrogen Ion; LPA(24:1(15Z)/0:0); NAD; NADH; Nervonoyl-CoA; PA(24:1(15Z)/22:4(7Z,10Z,13Z,16Z)); Phosphate; Stearidonoyl-CoA; TG(24:1(15Z)/22:4(7Z,10Z,13Z,16Z)/18:4(6Z,9Z,12Z,15Z)); Water

References
PMID 18238778, PMID 21873652, PMID 16214399, PMID 8944226, PMID 24549054, PMID 7772607, PMID 14702039, PMID 17974005

Pathway: De Novo Triacylglycerol Biosynthesis TG(24:1(15Z)/22:4(7Z,10Z,13Z,16Z)/18:4(6Z,9Z,12Z,15Z)) (SMP0024032, PW024907)